superpathway of chorismate metabolism in Firmicutes bacterium CAG:240
Subsystem of 1263013.0 (lanl/friendlyNets), a genome-scale metabolic model of Firmicutes bacterium CAG:240. It holds 3 reactions.
The model file names no subsystems; reactions are grouped by the subsystem or pathway that their identifiers have in BiGG, VMH, KEGG or MetaCyc, so a group may be only a fragment of its pathway.

1. 1,4-dihydroxy-2-naphthoate octaprenyltransferase (rxn08333_c0), EC 2.5.1.74
   1-4-Dihydroxy-2-naphthoate + Farnesylfarnesylgeraniol -> CO2 + PPi + 2-Demethylmenaquinol 8  (cytosol)

2. S-adenosylmethione:2-demthylmenaquinole methyltransferase (menaquinone 8) (rxn08130_c0), EC 2.1.1.163
   S-Adenosyl-L-methionine + 2-Demethylmenaquinol 8 -> S-Adenosyl-homocysteine + H+ + Menaquinol 8  (cytosol)

3. 5-demethylubiquinone-8 methyltransferase (rxn40674_c0), EC 2.1.1.64
   S-Adenosyl-L-methionine + 2-Octaprenyl-3-methyl-5-hydroxy-6-methoxy-1,4-benzoquinone -> S-Adenosyl-homocysteine + H+ + Ubiquinol-8  (cytosol)